Cardiolipin Biosynthesis CL(18:1(9Z)/18:1(11Z)/22:6(4Z,7Z,10Z,13Z,16Z,19Z)/18:0) (SMP0094503, PW095524)

Organism: Rattus norvegicus
Category: Metabolic

Description
Cardiolipin (CL) is an important component of the inner mitochondrial membrane where it constitutes about 20% of the total lipid composition. It is essential for the optimal function of numerous enzymes that are involved in mitochondrial energy metabolism (Wikipedia). Cardiolipin biosynthesis occurs mainly in the mitochondria, but there also exists an alternative synthesis route for CDP-diacylglycerol that takes place in the endoplasmic reticulum. This second route may supplement this pathway. All membrane-localized enzymes are coloured dark green in the image. First, dihydroxyacetone phosphate (or glycerone phosphate) from glycolysis is used by the cytosolic enzyme glycerol-3-phosphate dehydrogenase [NAD(+)] to synthesize sn-glycerol 3-phosphate. Second, the mitochondrial outer membrane enzyme glycerol-3-phosphate acyltransferase esterifies an acyl-group to the sn-1 position of sn-glycerol 3-phosphate to form 1-acyl-sn-glycerol 3-phosphate (lysophosphatidic acid or LPA). Third, the enzyme 1-acyl-sn-glycerol-3-phosphate acyltransferase converts LPA into phosphatidic acid (PA or 1,2-diacyl-sn-glycerol 3-phosphate) by esterifying an acyl-group to the sn-2 position of the glycerol backbone. PA is then transferred to the inner mitochondrial membrane to continue cardiolipin synthesis. Fourth, magnesium-dependent phosphatidate cytidylyltransferase catalyzes the conversion of PA into CDP-diacylglycerol. Fifth, CDP-diacylglycerol--glycerol-3-phosphate 3-phosphatidyltransferase synthesizes phosphatidylglycerophosphate (PGP). Sixth, phosphatidylglycerophosphatase and protein-tyrosine phosphatase dephosphorylates PGP to form phosphatidylglycerol (PG). Last, cardiolipin synthase catalyzes the synthesis of cardiolipin by transferring a phosphatidyl group from a second CDP-diacylglycerol to PG. It requires a divalent metal cation cofactor.

Reactions and transport
1. NADH + Dihydroxyacetone phosphate + Hydrogen Ion => NAD + Glycerol 3-phosphate; catalyst: Glycerol-3-phosphate dehydrogenase [NAD(+)], cytoplasmic (Gpd1l)
2. Oleoyl-CoA + Glycerol 3-phosphate => Coenzyme A + LPA(18:1(9Z)/0:0); catalyst: Glycerol-3-phosphate acyltransferase 2, mitochondrial (Gpat2)
3. LPA(18:1(9Z)/0:0) + cis-Vaccenoyl-CoA => Coenzyme A + PA(18:1(9Z)/18:1(11Z)); catalyst: 1-acylglycerol-3-phosphate O-acyltransferase 1
4. Transport: PA(18:1(9Z)/18:1(11Z)) [Mitochondrial Outer Membrane] => PA(18:1(9Z)/18:1(11Z)) [Mitochondrial Inner Membrane]
5. Cytidine triphosphate + PA(18:1(9Z)/18:1(11Z)) => CDP-DG(18:1(9Z)/18:1(11Z)) + Pyrophosphate; catalyst: Phosphatidate cytidylyltransferase (Cds2); EC 2.7.7.41
6. CDP-DG(18:1(9Z)/18:1(11Z)) + Glycerol 3-phosphate => Cytidine monophosphate + PGP(18:1(9Z)/18:1(11Z)); catalyst: CDP-diacylglycerol--glycerol-3-phosphate 3-phosphatidyltransferase (Pgs1); EC 2.7.8.5
7. Water + PGP(18:1(9Z)/18:1(11Z)) => PG(18:1(9Z)/18:1(11Z)) + Phosphate; catalyst: Phosphatidylglycerophosphatase and protein-tyrosine phosphatase 1 (Ptpmt1)
8. PG(18:1(9Z)/18:1(11Z)) + CDP-DG(22:6(4Z,7Z,10Z,13Z,16Z,19Z)/18:0) => Cytidine monophosphate + CL(18:1(9Z)/18:1(11Z)/22:6(4Z,7Z,10Z,13Z,16Z,19Z)/18:0); catalyst: Cardiolipin synthase (CMP-forming) (Crls1)

Linked pathways
Glycolysis via Dihydroxyacetone phosphate

Proteins
Phosphatidate cytidylyltransferase (Cds2, G3V8W2); Phosphatidylglycerophosphatase and protein-tyrosine phosphatase 1 (Ptpmt1, G3V7B6); CDP-diacylglycerol--glycerol-3-phosphate 3-phosphatidyltransferase (Pgs1, D4A5W8); Cardiolipin synthase (CMP-forming) (Crls1, Q5U2V5); Glycerol-3-phosphate dehydrogenase [NAD(+)] (Gpd1l, D3ZAP9); Glycerol-3-phosphate acyltransferase 2, mitochondrial (Gpat2, D3ZI76); 1-acylglycerol-3-phosphate O-acyltransferase 1

Metabolites
CDP-DG(18:1(9Z)/18:1(11Z)); CDP-DG(22:6(4Z,7Z,10Z,13Z,16Z,19Z)/18:0); CL(18:1(9Z)/18:1(11Z)/22:6(4Z,7Z,10Z,13Z,16Z,19Z)/18:0); Coenzyme A; Cytidine monophosphate; Cytidine triphosphate; Dihydroxyacetone phosphate; Glycerol 3-phosphate; Hydrogen Ion; LPA(18:1(9Z)/0:0); NAD; NADH; Oleoyl-CoA; PA(18:1(9Z)/18:1(11Z)); PG(18:1(9Z)/18:1(11Z)); PGP(18:1(9Z)/18:1(11Z)); Phosphate; Pyrophosphate; Water; cis-Vaccenoyl-CoA